Pathway: Metabolic pathways - Campylobacter jejuni subsp. jejuni R14 (part 3 of 5)
KEGG pathway cjer01100
Organism: Campylobacter jejuni subsp. jejuni R14 (Prokaryotes > Bacteria > Campylobacterota > Campylobacter)
Genes are placed on KEGG's reference pathway by orthology. The organism may not use every step.

[Reductive citrate cycle (Arnon-Buchanan cycle) (module M00173, partly present)]
5. (S)-Malate <=> Fumarate. Reaction R01082 (fumC), as in step 9 of module M00009.
6. Fumarate <=> Succinate. Reaction R02164 (H730_02610, H730_02765, H730_02770, frdB, H730_02605), as in step 8 of module M00009.
7. Succinate <=> Succinyl-CoA. Reaction R00405 (H730_03545, sucC), as in step 7 of module M00009.
8. Succinyl-CoA <=> 2-Oxoglutarate. Reaction R01197 (oorA, oorB, oorD, oorC), as in the alternative to steps 4-5 of module M00009.
9. 2-Oxoglutarate <=> Isocitrate. Reaction R00267 (H730_03530), as in step 3 of module M00010.
10. Isocitrate <=> cis-Aconitate. Reaction R01900 (H730_05055), as in step 2 of module M00010.
11. cis-Aconitate <=> Citrate. Reaction R01325 (H730_05055), as in step 2 of module M00010.
12. Citrate <=> (3S)-Citryl-CoA. Reaction R01322. No gene is listed for this step.
13. (3S)-Citryl-CoA <=> Oxaloacetate + Acetyl-CoA. Reaction R00354. No gene is listed for this step.

[Tetrahydrofolate biosynthesis, GTP => THF (module M00126, partly present)]
1. GTP <=> Formamidopyrimidine nucleoside triphosphate. Reaction R00428 (folE, H730_04435), as in step 1 of module M00988.
2. Formamidopyrimidine nucleoside triphosphate <=> 2,5-Diaminopyrimidine nucleoside triphosphate. Reaction R05046 (folE, H730_04435), as in step 2 of module M00988.
3. 2,5-Diaminopyrimidine nucleoside triphosphate <=> 2,5-Diamino-6-(5'-triphosphoryl-3',4'-trihydroxy-2'-oxopentyl)-amino-4-oxopyrimidine. Reaction R05048 (folE, H730_04435), as in step 3 of module M00988.
4. 2,5-Diamino-6-(5'-triphosphoryl-3',4'-trihydroxy-2'-oxopentyl)-amino-4-oxopyrimidine <=> 7,8-Dihydroneopterin 3'-triphosphate. Reaction R04639 (folE, H730_04435), as in step 4 of module M00988.
5. 7,8-Dihydroneopterin 3'-triphosphate <=> Dihydroneopterin phosphate. Reaction R04638. No gene is listed for this step.
6. Dihydroneopterin phosphate <=> 7,8-Dihydroneopterin. Reaction R04621. No gene is listed for this step.
7. 7,8-Dihydroneopterin <=> 6-(Hydroxymethyl)-7,8-dihydropterin. 7,8-Dihydroneopterin <=> Glycolaldehyde + 6-(Hydroxymethyl)-7,8-dihydropterin (R03504, EC 4.1.2.25). Catalysed by 7,8-dihydroneopterin aldolase/epimerase/oxygenase: H730_02340.
8. 6-(Hydroxymethyl)-7,8-dihydropterin <=> 6-Hydroxymethyl-7,8-dihydropterin diphosphate. ATP + 6-(Hydroxymethyl)-7,8-dihydropterin <=> AMP + 6-Hydroxymethyl-7,8-dihydropterin diphosphate (R03503, EC 2.7.6.3). Catalysed by 2-amino-4-hydroxy-6-hydroxymethyldihydropteridine diphosphokinase: H730_00345.
9. From the product of step 7: 6-(Hydroxymethyl)-7,8-dihydropterin <=> Dihydropteroate. 6-(Hydroxymethyl)-7,8-dihydropterin + 4-Aminobenzoate <=> Dihydropteroate + H2O (R03066, EC 2.5.1.15). Catalysed by dihydropteroate synthase: H730_03800.
10. From the product of step 8: 6-Hydroxymethyl-7,8-dihydropterin diphosphate <=> Dihydropteroate. 6-Hydroxymethyl-7,8-dihydropterin diphosphate + 4-Aminobenzoate <=> Diphosphate + Dihydropteroate (R03067, EC 2.5.1.15). Catalysed by dihydropteroate synthase: H730_03800.
11. Dihydropteroate <=> Dihydrofolate. ATP + Dihydropteroate + L-Glutamate <=> ADP + Orthophosphate + Dihydrofolate (R02237, EC 6.3.2.12, 6.3.2.17). Catalysed by dihydrofolate synthase / folylpolyglutamate synthase: H730_06415.
12. Dihydrofolate <=> Tetrahydrofolate. Reaction R00936 or R00939. No gene is listed for this step.

[De novo purine biosynthesis, PRPP + glutamine => IMP (module M00048, partly present)]
1. 5-Phospho-alpha-D-ribose 1-diphosphate + L-Glutamine <=> 5-Phosphoribosylamine. 5-Phosphoribosylamine + Diphosphate + L-Glutamate <=> L-Glutamine + 5-Phospho-alpha-D-ribose 1-diphosphate + H2O (R01072, EC 2.4.2.14). Catalysed by amidophosphoribosyltransferase: H730_01295.
2. 5-Phosphoribosylamine <=> 5'-Phosphoribosylglycinamide. ATP + 5-Phosphoribosylamine + Glycine <=> ADP + Orthophosphate + 5'-Phosphoribosylglycinamide (R04144, EC 6.3.4.13). Catalysed by phosphoribosylamine---glycine ligase: H730_07210.
3. 5'-Phosphoribosylglycinamide <=> 5'-Phosphoribosyl-N-formylglycinamide. 10-Formyltetrahydrofolate + 5'-Phosphoribosylglycinamide <=> Tetrahydrofolate + 5'-Phosphoribosyl-N-formylglycinamide (R04325, EC 2.1.2.2). Catalysed by phosphoribosylglycinamide formyltransferase 1: H730_01250.
4. 5'-Phosphoribosyl-N-formylglycinamide <=> 2-(Formamido)-N1-(5'-phosphoribosyl)acetamidine. ATP + 5'-Phosphoribosyl-N-formylglycinamide + L-Glutamine + H2O <=> ADP + Orthophosphate + 2-(Formamido)-N1-(5'-phosphoribosyl)acetamidine + L-Glutamate (R04463, EC 6.3.5.3). Catalysed by phosphoribosylformylglycinamidine synthase subunit PurS: H730_03455; phosphoribosylformylglycinamidine synthase subunit PurQ / glutaminase: H730_03460; phosphoribosylformylglycinamidine synthase subunit PurL: H730_05660.
5. 2-(Formamido)-N1-(5'-phosphoribosyl)acetamidine <=> Aminoimidazole ribotide. ATP + 2-(Formamido)-N1-(5'-phosphoribosyl)acetamidine <=> ADP + Orthophosphate + Aminoimidazole ribotide (R04208, EC 6.3.3.1). Catalysed by phosphoribosylformylglycinamidine cyclo-ligase: H730_08935.
6. Aminoimidazole ribotide <=> 5-Carboxyamino-1-(5-phospho-D-ribosyl)imidazole. Reaction R07404. No gene is listed for this step.
7. 5-Carboxyamino-1-(5-phospho-D-ribosyl)imidazole <=> 1-(5-Phospho-D-ribosyl)-5-amino-4-imidazolecarboxylate (R07405, EC 5.4.99.18). Catalysed by 5-(carboxyamino)imidazole ribonucleotide mutase: H730_04420.
8. 1-(5-Phospho-D-ribosyl)-5-amino-4-imidazolecarboxylate <=> 1-(5'-Phosphoribosyl)-5-amino-4-(N-succinocarboxamide)-imidazole. ATP + 1-(5-Phospho-D-ribosyl)-5-amino-4-imidazolecarboxylate + L-Aspartate <=> ADP + Orthophosphate + 1-(5'-Phosphoribosyl)-5-amino-4-(N-succinocarboxamide)-imidazole (R04591, EC 6.3.2.6). Catalysed by phosphoribosylaminoimidazole-succinocarboxamide synthase: H730_03450.
9. 1-(5'-Phosphoribosyl)-5-amino-4-(N-succinocarboxamide)-imidazole <=> 1-(5'-Phosphoribosyl)-5-amino-4-imidazolecarboxamide. Reaction R04559. No gene is listed for this step.
10. 1-(5'-Phosphoribosyl)-5-amino-4-imidazolecarboxamide <=> 1-(5'-Phosphoribosyl)-5-formamido-4-imidazolecarboxamide. 10-Formyltetrahydrofolate + 1-(5'-Phosphoribosyl)-5-amino-4-imidazolecarboxamide <=> Tetrahydrofolate + 1-(5'-Phosphoribosyl)-5-formamido-4-imidazolecarboxamide (R04560, EC 2.1.2.3). Catalysed by phosphoribosylaminoimidazolecarboxamide formyltransferase / IMP cyclohydrolase: purH (H730_05650).
11. 1-(5'-Phosphoribosyl)-5-formamido-4-imidazolecarboxamide <=> IMP. IMP + H2O <=> 1-(5'-Phosphoribosyl)-5-formamido-4-imidazolecarboxamide (R01127, EC 3.5.4.10). Catalysed by phosphoribosylaminoimidazolecarboxamide formyltransferase / IMP cyclohydrolase: purH.

[KDO2-lipid A biosynthesis, Raetz pathway, LpxL-LpxM type (module M00060, partly present)]
1. UDP-N-acetyl-alpha-D-glucosamine <=> UDP-3-O-(3-hydroxytetradecanoyl)-N-acetylglucosamine. (3R)-3-Hydroxytetradecanoyl-[acyl-carrier protein] + UDP-N-acetyl-alpha-D-glucosamine <=> Acyl-carrier protein + UDP-3-O-(3-hydroxytetradecanoyl)-N-acetylglucosamine (R04567, EC 2.3.1.129). Catalysed by UDP-N-acetylglucosamine acyltransferase: H730_01665.
2. UDP-3-O-(3-hydroxytetradecanoyl)-N-acetylglucosamine <=> UDP-3-O-(3-hydroxytetradecanoyl)-D-glucosamine. UDP-3-O-(3-hydroxytetradecanoyl)-N-acetylglucosamine + H2O <=> UDP-3-O-(3-hydroxytetradecanoyl)-D-glucosamine + Acetate (R04587, EC 3.5.1.108). Catalysed by UDP-3-O-[3-hydroxymyristoyl] N-acetylglucosamine deacetylase: lpxC (H730_00685).
3. UDP-3-O-(3-hydroxytetradecanoyl)-D-glucosamine <=> UDP-2,3-bis(3-hydroxytetradecanoyl)glucosamine. UDP-3-O-(3-hydroxytetradecanoyl)-D-glucosamine + (3R)-3-Hydroxytetradecanoyl-[acyl-carrier protein] <=> UDP-2,3-bis(3-hydroxytetradecanoyl)glucosamine + Acyl-carrier protein (R04550, EC 2.3.1.191). Catalysed by UDP-3-O-[3-hydroxymyristoyl] glucosamine N-acyltransferase: lpxD (H730_03755).
4. UDP-2,3-bis(3-hydroxytetradecanoyl)glucosamine <=> Lipid X. UDP-2,3-bis(3-hydroxytetradecanoyl)glucosamine + H2O <=> UMP + Lipid X (R04549, EC 3.6.1.54). Catalysed by UDP-2,3-diacylglucosamine hydrolase: H730_01720.
5. UDP-2,3-bis(3-hydroxytetradecanoyl)glucosamine + Lipid X <=> Lipid A disaccharide. UDP-2,3-bis(3-hydroxytetradecanoyl)glucosamine + Lipid X <=> UDP + Lipid A disaccharide (R04606, EC 2.4.1.182). Catalysed by lipid-A-disaccharide synthase: H730_01730.
6. Lipid A disaccharide <=> 2,3,2'3'-Tetrakis(3-hydroxytetradecanoyl)-D-glucosaminyl-1,6-beta-D-glucosamine 1,4'-bisphosphate. ATP + Lipid A disaccharide <=> ADP + 2,3,2'3'-Tetrakis(3-hydroxytetradecanoyl)-D-glucosaminyl-1,6-beta-D-glucosamine 1,4'-bisphosphate (R04657, EC 2.7.1.130). Catalysed by tetraacyldisaccharide 4'-kinase: lpxK (H730_04955).
7. 2,3,2'3'-Tetrakis(3-hydroxytetradecanoyl)-D-glucosaminyl-1,6-beta-D-glucosamine 1,4'-bisphosphate <=> 3-Deoxy-D-manno-octulosonyl-lipid IV(A). 2,3,2'3'-Tetrakis(3-hydroxytetradecanoyl)-D-glucosaminyl-1,6-beta-D-glucosamine 1,4'-bisphosphate + CMP-3-deoxy-D-manno-octulosonate <=> 3-Deoxy-D-manno-octulosonyl-lipid IV(A) + CMP (R04658, EC 2.4.99.12). Catalysed by 3-deoxy-D-manno-octulosonic-acid transferase: H730_04445.
8. 3-Deoxy-D-manno-octulosonyl-lipid IV(A) <=> KDO2-lipid IVA. 3-Deoxy-D-manno-octulosonyl-lipid IV(A) + CMP-3-deoxy-D-manno-octulosonate <=> KDO2-lipid IVA + CMP (R05074, EC 2.4.99.13). Catalysed by 3-deoxy-D-manno-octulosonic-acid transferase: H730_04445.
9. KDO2-lipid IVA <=> Lauroyl-KDO2-lipid IV(A). Dodecanoyl-[acyl-carrier protein] + KDO2-lipid IVA <=> Lauroyl-KDO2-lipid IV(A) + Acyl-carrier protein (R05146, EC 2.3.1.241). Catalysed by Kdo2-lipid IVA lauroyltransferase/acyltransferase: H730_06640.
10. Lauroyl-KDO2-lipid IV(A) <=> KDO2-lipid A. Reaction R05075. No gene is listed for this step.

[Riboflavin biosynthesis, plants and bacteria, GTP => riboflavin/FMN/FAD (module M00125, partly present)]
1. GTP <=> 2,5-Diamino-6-(5-phospho-D-ribosylamino)pyrimidin-4(3H)-one. GTP + 4 H2O <=> Formate + 2,5-Diamino-6-(5-phospho-D-ribosylamino)pyrimidin-4(3H)-one + 2 Orthophosphate (R00425, EC 3.5.4.25). Catalysed by GTP cyclohydrolase II: ribA (H730_05860); 3,4-dihydroxy 2-butanone 4-phosphate synthase / GTP cyclohydrolase II: H730_03735.
2. 2,5-Diamino-6-(5-phospho-D-ribosylamino)pyrimidin-4(3H)-one <=> 5-Amino-6-(5'-phosphoribosylamino)uracil. 2,5-Diamino-6-(5-phospho-D-ribosylamino)pyrimidin-4(3H)-one + H2O <=> 5-Amino-6-(5'-phosphoribosylamino)uracil + Ammonia (R03459, EC 3.5.4.26). Catalysed by diaminohydroxyphosphoribosylaminopyrimidine deaminase / 5-amino-6-(5-phosphoribosylamino)uracil reductase: H730_09430.
3. 5-Amino-6-(5'-phosphoribosylamino)uracil <=> 5-Amino-6-(5'-phospho-D-ribitylamino)uracil. 5-Amino-6-(5'-phospho-D-ribitylamino)uracil + NADP+ <=> 5-Amino-6-(5'-phosphoribosylamino)uracil + NADPH + H+ (R03458, EC 1.1.1.193). Catalysed by diaminohydroxyphosphoribosylaminopyrimidine deaminase / 5-amino-6-(5-phosphoribosylamino)uracil reductase: H730_09430.
4. 5-Amino-6-(5'-phospho-D-ribitylamino)uracil <=> 5-Amino-6-(1-D-ribitylamino)uracil. Reaction R07280. No gene is listed for this step.
5. New starting compound: D-Ribulose 5-phosphate <=> L-3,4-Dihydroxybutan-2-one 4-phosphate. D-Ribulose 5-phosphate <=> L-3,4-Dihydroxybutan-2-one 4-phosphate + Formate (R07281, EC 4.1.99.12). Catalysed by 3,4-dihydroxy 2-butanone 4-phosphate synthase / GTP cyclohydrolase II: H730_03735.
6. 5-Amino-6-(1-D-ribitylamino)uracil + L-3,4-Dihydroxybutan-2-one 4-phosphate <=> 6,7-Dimethyl-8-(D-ribityl)lumazine. 5-Amino-6-(1-D-ribitylamino)uracil + L-3,4-Dihydroxybutan-2-one 4-phosphate <=> 6,7-Dimethyl-8-(D-ribityl)lumazine + 2 H2O + Orthophosphate (R04457, EC 2.5.1.78). Catalysed by 6,7-dimethyl-8-ribityllumazine synthase: ribH (H730_02480).
7. 6,7-Dimethyl-8-(D-ribityl)lumazine <=> Riboflavin. 2 6,7-Dimethyl-8-(D-ribityl)lumazine <=> Riboflavin + 5-Amino-6-(1-D-ribitylamino)uracil (R00066, EC 2.5.1.9). Catalysed by riboflavin synthase: H730_07045.
8. Riboflavin <=> FMN. ATP + Riboflavin <=> ADP + FMN (R00549, EC 2.7.1.26). Catalysed by riboflavin kinase / FMN adenylyltransferase: H730_03820.
9. FMN <=> FAD. ATP + FMN <=> Diphosphate + FAD (R00161, EC 2.7.7.2). Catalysed by riboflavin kinase / FMN adenylyltransferase: H730_03820.

[Glycolysis (Embden-Meyerhof pathway), glucose => pyruvate (module M00001, partly present)]
1. alpha-D-Glucose <=> alpha-D-Glucose 6-phosphate. Reaction R01786 or R02189 or R09085. No gene is listed for this step.
2. alpha-D-Glucose 6-phosphate <=> D-Fructose 6-phosphate (R13199, EC 5.3.1.9). Catalysed by glucose-6-phosphate isomerase: H730_08965.
3. D-Fructose 6-phosphate <=> D-Fructose 1,6-bisphosphate. Reaction R00756 or R05805. No gene is listed for this step.
4. D-Fructose 1,6-bisphosphate <=> Glycerone phosphate + D-Glyceraldehyde 3-phosphate. Reaction R01068 (H730_03860), as in step 7 of module M00003.
5. Glycerone phosphate <=> D-Glyceraldehyde 3-phosphate. Reaction R01015 (tpiA), as in step 6 of module M00003.
6. D-Glyceraldehyde 3-phosphate <=> 3-Phospho-D-glyceroyl phosphate. Reaction R01061 (H730_07970), as in step 5 of module M00003.
7. 3-Phospho-D-glyceroyl phosphate <=> 3-Phospho-D-glycerate. Reaction R01512 (pgk), as in step 4 of module M00003.
8. 3-Phospho-D-glycerate <=> 2-Phospho-D-glycerate. Reaction R01518 (H730_02745), as in step 3 of module M00003.
9. 2-Phospho-D-glycerate <=> Phosphoenolpyruvate. Reaction R00658 (eno), as in step 2 of module M00003.
10. Phosphoenolpyruvate <=> Pyruvate. ATP + Pyruvate <=> ADP + Phosphoenolpyruvate (R00200, EC 2.7.1.40). Catalysed by pyruvate kinase: H730_02525.

[Methionine biosynthesis, aspartate => homoserine => methionine (module M00017, partly present)]
1. L-Aspartate <=> 4-Phospho-L-aspartate. Reaction R00480 (H730_03785), as in step 1 of module M00016.
2. 4-Phospho-L-aspartate <=> L-Aspartate 4-semialdehyde. Reaction R02291 (H730_06080), as in step 2 of module M00016.
3. L-Aspartate 4-semialdehyde <=> L-Homoserine. Reaction R01773 (H730_00795), as in step 3 of module M00018. Alternatively: Reaction R01775 (H730_00795), as in step 3 of module M00018.
4. L-Homoserine <=> O-Succinyl-L-homoserine. Succinyl-CoA + L-Homoserine <=> CoA + O-Succinyl-L-homoserine (R01777, EC 2.3.1.46). Catalysed by homoserine O-succinyltransferase/O-acetyltransferase: H730_09970.
5. O-Succinyl-L-homoserine <=> L-Cystathionine. Reaction R03260. No gene is listed for this step.
6. From the product of step 3: L-Homoserine <=> O-Phospho-L-homoserine. Reaction R01771 (H730_00695), as in step 4 of module M00018.
7. O-Phospho-L-homoserine <=> L-Cystathionine. Reaction R13363. No gene is listed for this step.
8. L-Cystathionine <=> L-Homocysteine. L-Cystathionine + H2O <=> L-Homocysteine + Ammonia + Pyruvate (R01286, EC 4.4.1.13). Catalysed by cysteine-S-conjugate beta-lyase: H730_07910.
9. L-Homocysteine <=> L-Methionine. 5-Methyltetrahydropteroyltri-L-glutamate + L-Homocysteine <=> Tetrahydropteroyltri-L-glutamate + L-Methionine (R04405, EC 2.1.1.14). Catalysed by 5-methyltetrahydropteroyltriglutamate--homocysteine methyltransferase: H730_06955.

[C5 isoprenoid biosynthesis, non-mevalonate pathway (module M00096, partly present)]
1. D-Glyceraldehyde 3-phosphate + Pyruvate <=> 1-Deoxy-D-xylulose 5-phosphate. Pyruvate + D-Glyceraldehyde 3-phosphate <=> 1-Deoxy-D-xylulose 5-phosphate + CO2 (R05636, EC 2.2.1.7). Catalysed by 1-deoxy-D-xylulose-5-phosphate synthase: H730_01885.
2. 1-Deoxy-D-xylulose 5-phosphate <=> 2-C-Methyl-D-erythritol 4-phosphate. 2-C-Methyl-D-erythritol 4-phosphate + NADP+ <=> 1-Deoxy-D-xylulose 5-phosphate + NADPH + H+ (R05688, EC 1.1.1.267). Catalysed by 1-deoxy-D-xylulose-5-phosphate reductoisomerase: H730_07680.
3. 2-C-Methyl-D-erythritol 4-phosphate <=> 4-(Cytidine 5'-diphospho)-2-C-methyl-D-erythritol. 2-C-Methyl-D-erythritol 4-phosphate + CTP <=> 4-(Cytidine 5'-diphospho)-2-C-methyl-D-erythritol + Diphosphate (R05633, EC 2.7.7.60). Catalysed by 2-C-methyl-D-erythritol 4-phosphate cytidylyltransferase / 2-C-methyl-D-erythritol 2,4-cyclodiphosphate synthase: ispDF (H730_09350).
4. 4-(Cytidine 5'-diphospho)-2-C-methyl-D-erythritol <=> 2-Phospho-4-(cytidine 5'-diphospho)-2-C-methyl-D-erythritol. 4-(Cytidine 5'-diphospho)-2-C-methyl-D-erythritol + ATP <=> 2-Phospho-4-(cytidine 5'-diphospho)-2-C-methyl-D-erythritol + ADP (R05634, EC 2.7.1.148). Catalysed by 4-diphosphocytidyl-2-C-methyl-D-erythritol kinase: H730_06495.
5. 2-Phospho-4-(cytidine 5'-diphospho)-2-C-methyl-D-erythritol <=> 2-C-Methyl-D-erythritol 2,4-cyclodiphosphate. 2-Phospho-4-(cytidine 5'-diphospho)-2-C-methyl-D-erythritol <=> 2-C-Methyl-D-erythritol 2,4-cyclodiphosphate + CMP (R05637, EC 4.6.1.12). Catalysed by 2-C-methyl-D-erythritol 4-phosphate cytidylyltransferase / 2-C-methyl-D-erythritol 2,4-cyclodiphosphate synthase: ispDF.
6. 2-C-Methyl-D-erythritol 2,4-cyclodiphosphate <=> 1-Hydroxy-2-methyl-2-butenyl 4-diphosphate. 2-C-Methyl-D-erythritol 2,4-cyclodiphosphate + 2 Reduced ferredoxin <=> 1-Hydroxy-2-methyl-2-butenyl 4-diphosphate + H2O + 2 Oxidized ferredoxin (R08689, EC 1.17.7.1). Catalysed by (E)-4-hydroxy-3-methylbut-2-enyl-diphosphate synthase: ispG (H730_04340). Alternatively: 1-Hydroxy-2-methyl-2-butenyl 4-diphosphate + H2O + Oxidized flavodoxin <=> 2-C-Methyl-D-erythritol 2,4-cyclodiphosphate + Reduced flavodoxin (R10859, EC 1.17.7.3). Catalysed by (E)-4-hydroxy-3-methylbut-2-enyl-diphosphate synthase: ispG.
7. 1-Hydroxy-2-methyl-2-butenyl 4-diphosphate <=> Isopentenyl diphosphate. 1-Hydroxy-2-methyl-2-butenyl 4-diphosphate + 2 Reduced ferredoxin + 2 H+ <=> Isopentenyl diphosphate + 2 Oxidized ferredoxin + H2O (R05884, EC 1.17.7.4). Catalysed by 4-hydroxy-3-methylbut-2-en-1-yl diphosphate reductase: ispH (H730_05350).
8. Isopentenyl diphosphate <=> Dimethylallyl diphosphate. Reaction R01123. No gene is listed for this step.

[Thiamine biosynthesis, prokaryotes, AIR (+ DXP/tyrosine) => TMP/TPP (module M00127, partly present)]
1. Sulfur-carrier protein <=> Adenylyl-[sulfur-carrier protein]. Sulfur-carrier protein + ATP <=> Adenylyl-[sulfur-carrier protein] + Diphosphate (R07459, EC 2.7.7.73). Catalysed by sulfur carrier protein ThiS adenylyltransferase: H730_06205.
2. Adenylyl-[sulfur-carrier protein] <=> Thiocarboxy-[sulfur-carrier protein]. Reaction R07461. No gene is listed for this step.
3. New starting compound: L-Tyrosine <=> Iminoglycine. L-Tyrosine + S-Adenosyl-L-methionine + Reduced acceptor <=> Iminoglycine + 4-Cresol + 5'-Deoxyadenosine + L-Methionine + Acceptor (R10246, EC 4.1.99.19). Catalysed by 2-iminoacetate synthase: thiH (H730_06195).
4. 1-Deoxy-D-xylulose 5-phosphate + Iminoglycine + Thiocarboxy-[sulfur-carrier protein] <=> 2-[(2R,5Z)-2-Carboxy-4-methylthiazol-5(2H)-ylidene]ethyl phosphate. 1-Deoxy-D-xylulose 5-phosphate + Iminoglycine + Thiocarboxy-[sulfur-carrier protein] <=> 2-[(2R,5Z)-2-Carboxy-4-methylthiazol-5(2H)-ylidene]ethyl phosphate + Sulfur-carrier protein + 2 H2O (R10247, EC 2.8.1.10). Catalysed by thiazole synthase: thiG (H730_06200).
5. 2-[(2R,5Z)-2-Carboxy-4-methylthiazol-5(2H)-ylidene]ethyl phosphate <=> 2-(2-Carboxy-4-methylthiazol-5-yl)ethyl phosphate. Reaction R09977. No gene is listed for this step.
6. New starting compound: Aminoimidazole ribotide <=> 4-Amino-2-methyl-5-(phosphooxymethyl)pyrimidine. Aminoimidazole ribotide + S-Adenosyl-L-methionine <=> 4-Amino-2-methyl-5-(phosphooxymethyl)pyrimidine + 5'-Deoxyadenosine + L-Methionine + Formate + CO (R03472, EC 4.1.99.17). Catalysed by phosphomethylpyrimidine synthase: H730_02845.
7. 4-Amino-2-methyl-5-(phosphooxymethyl)pyrimidine <=> 4-Amino-5-hydroxymethyl-2-methylpyrimidine diphosphate. ATP + 4-Amino-2-methyl-5-(phosphooxymethyl)pyrimidine <=> ADP + 4-Amino-5-hydroxymethyl-2-methylpyrimidine diphosphate (R04509, EC 2.7.4.7). Catalysed by hydroxymethylpyrimidine/phosphomethylpyrimidine kinase: H730_06380.
8. 4-Amino-5-hydroxymethyl-2-methylpyrimidine diphosphate + 2-(2-Carboxy-4-methylthiazol-5-yl)ethyl phosphate <=> Thiamin monophosphate. 4-Amino-5-hydroxymethyl-2-methylpyrimidine diphosphate + 2-(2-Carboxy-4-methylthiazol-5-yl)ethyl phosphate <=> Thiamin monophosphate + Diphosphate + CO2 (R10712, EC 2.5.1.3). Catalysed by thiamine-phosphate pyrophosphorylase: H730_06190, H730_06375.
9. Thiamin monophosphate <=> Thiamin diphosphate. ATP + Thiamin monophosphate <=> ADP + Thiamin diphosphate (R00617, EC 2.7.4.16). Catalysed by thiamine-monophosphate kinase: H730_08275.

[De novo pyrimidine biosynthesis, glutamine (+ PRPP) => UMP (module M00051, partly present)]
1. L-Glutamine <=> Carbamoyl phosphate. 2 ATP + L-Glutamine + HCO3- + H2O <=> 2 ADP + Orthophosphate + L-Glutamate + Carbamoyl phosphate (R00575, EC 6.3.5.5). Catalysed by carbamoyl-phosphate synthase large subunit: carB (H730_01685); carbamoyl-phosphate synthase small subunit: H730_08765.
2. Carbamoyl phosphate <=> N-Carbamoyl-L-aspartate. Carbamoyl phosphate + L-Aspartate <=> Orthophosphate + N-Carbamoyl-L-aspartate (R01397, EC 2.1.3.2). Catalysed by aspartate carbamoyltransferase catalytic subunit: pyrB (H730_06465).
3. N-Carbamoyl-L-aspartate <=> (S)-Dihydroorotate. (S)-Dihydroorotate + H2O <=> N-Carbamoyl-L-aspartate (R01993, EC 3.5.2.3). Catalysed by dihydroorotase: H730_01595, H730_06925.
4. (S)-Dihydroorotate <=> Orotate. (S)-Dihydroorotate + Quinone <=> Orotate + Hydroquinone (R01868, EC 1.3.5.2). Catalysed by dihydroorotate dehydrogenase: H730_04920.
5. Orotate + 5-Phospho-alpha-D-ribose 1-diphosphate <=> Orotidine 5'-phosphate. Orotidine 5'-phosphate + Diphosphate <=> Orotate + 5-Phospho-alpha-D-ribose 1-diphosphate (R01870, EC 2.4.2.10). Catalysed by orotate phosphoribosyltransferase: pyrE (H730_01465).
6. Orotidine 5'-phosphate <=> UMP. Orotidine 5'-phosphate <=> UMP + CO2 (R00965, EC 4.1.1.23). Catalysed by orotidine-5'-phosphate decarboxylase: H730_02470.

[Arginine biosynthesis, glutamate => acetylcitrulline => arginine (module M00845, partly present)]
1. L-Glutamate <=> N-Acetyl-L-glutamate. Acetyl-CoA + L-Glutamate <=> CoA + N-Acetyl-L-glutamate (R00259, EC 2.3.1.1). Catalysed by N-acetylglutamate synthase: H730_01420.
2. N-Acetyl-L-glutamate <=> N-Acetyl-L-glutamate 5-phosphate. ATP + N-Acetyl-L-glutamate <=> ADP + N-Acetyl-L-glutamate 5-phosphate (R02649, EC 2.7.2.8). Catalysed by acetylglutamate kinase: H730_01425.
3. N-Acetyl-L-glutamate 5-phosphate <=> N-Acetyl-L-glutamate 5-semialdehyde. N-Acetyl-L-glutamate 5-semialdehyde + Orthophosphate + NADP+ <=> N-Acetyl-L-glutamate 5-phosphate + NADPH + H+ (R03443, EC 1.2.1.38). Catalysed by N-acetyl-gamma-glutamyl-phosphate reductase: argC (H730_01415).
4. N-Acetyl-L-glutamate 5-semialdehyde <=> N-Acetylornithine. N-Acetylornithine + 2-Oxoglutarate <=> N-Acetyl-L-glutamate 5-semialdehyde + L-Glutamate (R02283, EC 2.6.1.11). Catalysed by acetylornithine/N-succinyldiaminopimelate aminotransferase: H730_01430.
5. N-Acetylornithine + Carbamoyl phosphate <=> N-Acetyl-L-citrulline. Reaction R07245. No gene is listed for this step.
6. N-Acetyl-L-citrulline <=> L-Citrulline. Reaction R09107. No gene is listed for this step.
7. L-Citrulline + L-Aspartate <=> N-(L-Arginino)succinate. Reaction R01954 (H730_04205), as in step 2 of module M00844.
8. N-(L-Arginino)succinate <=> L-Arginine + Fumarate. Reaction R01086 (H730_05530), as in step 3 of module M00844.

[Pyrimidine deoxyribonucleotide biosynthesis, UDP => dTTP (module M00938, partly present)]
1. UDP <=> dUDP. Reaction R02018 (H730_00125, nrdF), as in step 7 of module M00053.
2. dUDP <=> dUTP. Reaction R02331 (ndk), as in step 8 of module M00053.
3. dUTP <=> dUMP. Reaction R02100. No gene is listed for this step.
4. dUMP <=> dTMP. 5,10-Methylenetetrahydrofolate + dUMP + NADPH + H+ <=> Tetrahydrofolate + dTMP + NADP+ (R06613, EC 2.1.1.148). Catalysed by thymidylate synthase (FAD): thyX (H730_00135).
5. dTMP <=> dTDP. ATP + dTMP <=> ADP + dTDP (R02094, EC 2.7.4.9). Catalysed by dTMP kinase: tmk (H730_04695).
6. dTDP <=> dTTP. ATP + dTDP <=> ADP + dTTP (R02093, EC 2.7.4.6). Catalysed by nucleoside-diphosphate kinase: ndk.

[Pantothenate biosynthesis, valine/L-aspartate => pantothenate (module M00119, partly present)]
1. L-Valine <=> 3-Methyl-2-oxobutanoic acid. Reaction R01214 (H730_01640), as in step 5 of module M00019.
2. 3-Methyl-2-oxobutanoic acid <=> 2-Dehydropantoate. 5,10-Methylenetetrahydrofolate + 3-Methyl-2-oxobutanoic acid + H2O <=> Tetrahydrofolate + 2-Dehydropantoate (R01226, EC 2.1.2.11). Catalysed by 3-methyl-2-oxobutanoate hydroxymethyltransferase: panB (H730_01775).
3. 2-Dehydropantoate <=> (R)-Pantoate. Reaction R02472. No gene is listed for this step.
4. New starting compound: L-Aspartate <=> beta-Alanine. L-Aspartate <=> beta-Alanine + CO2 (R00489, EC 4.1.1.11). Catalysed by aspartate 1-decarboxylase: H730_01765.
5. (R)-Pantoate + beta-Alanine <=> Pantothenate. ATP + (R)-Pantoate + beta-Alanine <=> AMP + Diphosphate + Pantothenate (R02473, EC 6.3.2.1). Catalysed by pantoate--beta-alanine ligase: panC (H730_01770).

[Pyridoxal phosphate biosynthesis, erythrose-4P => pyridoxal-P (module M00124, partly present)]
1. D-Erythrose 4-phosphate <=> 4-Phospho-D-erythronate. Reaction R01825. No gene is listed for this step.
2. 4-Phospho-D-erythronate <=> 2-Oxo-3-hydroxy-4-phosphobutanoate. Reaction R04210. No gene is listed for this step.
3. 2-Oxo-3-hydroxy-4-phosphobutanoate <=> O-Phospho-4-hydroxy-L-threonine. O-Phospho-4-hydroxy-L-threonine + 2-Oxoglutarate <=> 2-Oxo-3-hydroxy-4-phosphobutanoate + L-Glutamate (R05085, EC 2.6.1.52). Catalysed by phosphoserine aminotransferase: H730_02180.
4. O-Phospho-4-hydroxy-L-threonine <=> 2-Amino-3-oxo-4-phosphonooxybutyrate. O-Phospho-4-hydroxy-L-threonine + NAD+ <=> 2-Amino-3-oxo-4-phosphonooxybutyrate + NADH + H+ (R05681, EC 1.1.1.262). Catalysed by 4-hydroxythreonine-4-phosphate dehydrogenase: pdxA (H730_07155).
5. 2-Amino-3-oxo-4-phosphonooxybutyrate <=> 3-Amino-2-oxopropyl phosphate. 2-Amino-3-oxo-4-phosphonooxybutyrate <=> 3-Amino-2-oxopropyl phosphate + CO2 (R07406, EC 1.1.1.262). Catalysed by 4-hydroxythreonine-4-phosphate dehydrogenase: pdxA.
6. 3-Amino-2-oxopropyl phosphate <=> Pyridoxine phosphate. 3-Amino-2-oxopropyl phosphate + 1-Deoxy-D-xylulose 5-phosphate <=> Pyridoxine phosphate + Orthophosphate + 2 H2O (R05838, EC 2.6.99.2). Catalysed by pyridoxine 5-phosphate synthase: H730_07150.
7. Pyridoxine phosphate <=> Pyridoxal phosphate. Reaction R00278. No gene is listed for this step.

[Adenine ribonucleotide degradation, AMP => Urate (module M00958, partly present)]
1. AMP <=> IMP. Reaction R00181. No gene is listed for this step.
2. IMP <=> Inosine. IMP + H2O <=> Inosine + Orthophosphate (R01126, EC 3.1.3.5). Catalysed by 5'/3'-nucleotidase: surE (H730_01750).
3. From the substrate of step 1: AMP <=> Adenosine. AMP + H2O <=> Adenosine + Orthophosphate (R00183, EC 3.1.3.5). Catalysed by 5'/3'-nucleotidase: surE.
4. Adenosine <=> Inosine. Adenosine + H2O <=> Inosine + Ammonia (R01560, EC 3.5.4.4). Catalysed by purine-nucleoside/S-methyl-5'-thioadenosine phosphorylase / adenosine deaminase: H730_07040.
5. Inosine <=> Hypoxanthine. Inosine + Orthophosphate <=> Hypoxanthine + alpha-D-Ribose 1-phosphate (R01863, EC 2.4.2.1). Catalysed by purine-nucleoside/S-methyl-5'-thioadenosine phosphorylase / adenosine deaminase: H730_07040.
6. Hypoxanthine <=> Xanthine. Reaction R01768 or R01769. No gene is listed for this step.
7. Xanthine <=> Urate. Reaction R02103 or R02107. No gene is listed for this step.

[Tyrosine biosynthesis, chorismate => HPP => tyrosine (module M00025, partly present)]
1. Chorismate <=> Prephenate (R01715, EC 5.4.99.5). Catalysed by chorismate mutase / prephenate dehydratase: H730_01860.
2. Prephenate <=> 3-(4-Hydroxyphenyl)pyruvate. Prephenate + NAD+ <=> 3-(4-Hydroxyphenyl)pyruvate + CO2 + NADH + H+ (R01728, EC 1.3.1.12). Catalysed by prephenate dehydrogenase: H730_00675.
3. 3-(4-Hydroxyphenyl)pyruvate <=> L-Tyrosine. L-Tyrosine + 2-Oxoglutarate <=> 3-(4-Hydroxyphenyl)pyruvate + L-Glutamate (R00734, EC 2.6.1.1, 2.6.1.9). Catalysed by aspartate aminotransferase: H730_04675; histidinol-phosphate aminotransferase: H730_01865.

[C10-C20 isoprenoid biosynthesis, bacteria (module M00364, partly present)]
1. Dimethylallyl diphosphate + Isopentenyl diphosphate <=> Geranyl diphosphate. Dimethylallyl diphosphate + Isopentenyl diphosphate <=> Diphosphate + Geranyl diphosphate (R01658, EC 2.5.1.1). Catalysed by geranylgeranyl diphosphate synthase, type II: H730_09545.
2. Geranyl diphosphate + Isopentenyl diphosphate <=> trans,trans-Farnesyl diphosphate. Geranyl diphosphate + Isopentenyl diphosphate <=> Diphosphate + trans,trans-Farnesyl diphosphate (R02003, EC 2.5.1.10). Catalysed by geranylgeranyl diphosphate synthase, type II: H730_09545.
3. trans,trans-Farnesyl diphosphate + Isopentenyl diphosphate <=> Geranylgeranyl diphosphate. trans,trans-Farnesyl diphosphate + Isopentenyl diphosphate <=> Diphosphate + Geranylgeranyl diphosphate (R02061, EC 2.5.1.29). Catalysed by geranylgeranyl diphosphate synthase, type II: H730_09545.

[Adenine ribonucleotide biosynthesis, IMP => ADP,ATP (module M00049, partly present)]
1. IMP <=> N6-(1,2-Dicarboxyethyl)-AMP. GTP + IMP + L-Aspartate <=> GDP + Orthophosphate + N6-(1,2-Dicarboxyethyl)-AMP (R01135, EC 6.3.4.4). Catalysed by adenylosuccinate synthase: H730_08785.
2. N6-(1,2-Dicarboxyethyl)-AMP <=> AMP. Reaction R01083. No gene is listed for this step.
3. AMP <=> ADP. ATP + AMP <=> 2 ADP (R00127, EC 2.7.4.3). Catalysed by adenylate kinase: adk (H730_04075).
4. ADP <=> ATP. ATP + NDP <=> ADP + Nucleoside triphosphate (R00331, EC 2.7.4.6). Catalysed by nucleoside-diphosphate kinase: ndk.

[C1-unit interconversion, prokaryotes (module M00140, partly present)]
1. Tetrahydrofolate <=> 5,10-Methylenetetrahydrofolate. 5,10-Methylenetetrahydrofolate + Glycine + H2O <=> Tetrahydrofolate + L-Serine (R00945, EC 2.1.2.1). Catalysed by glycine hydroxymethyltransferase: H730_02575.
2. 5,10-Methylenetetrahydrofolate <=> 5,10-Methenyltetrahydrofolate. 5,10-Methylenetetrahydrofolate + NADP+ <=> 5,10-Methenyltetrahydrofolate + NADPH (R01220, EC 1.5.1.5). Catalysed by methylenetetrahydrofolate dehydrogenase (NADP+) / methenyltetrahydrofolate cyclohydrolase: H730_05155.
